One subsystem of Path2Models BMID000000141871, a genome-scale metabolic model of Xenorhabdus bovienii (strain SS-2004): 2 reactions and 3 genes.
The model assigns no subsystems; reactions are grouped by the KEGG pathway of their KEGG reaction, so a group may be only a fragment of its pathway. Arrows are two-way because the pipeline did not curate directions.

1. (5-Glutamyl)-peptide:amino-acid 5-glutamyltransferase, EC 2.3.2.2
   H(+) + an L-amino acid + leukotriene C4 <-> 5-L-glutamyl amino acid + leukotriene D4  (intracellular)
   Genes: XBJ1_1684 or MetaCyc_GHLH_1669_MONOMER

2. R05055, EC 2.3.2.-, 2.3.2.2, 3.4.13.19, 3.4.14.6
   H2O + leukotriene D4 <-> leukotriene E4(1-) + glycine  (intracellular)
   Genes: MetaCyc_GHLH_2257_MONOMER

Subsystem: Arachidonic acid metabolism